Citric acid cycle in Enterococcus faecalis T10
Subsystem of AGORA2 Enterococcus faecalis T10, a genome-scale metabolic model of Enterococcus faecalis T10, version 2.01. It holds 4 reactions and 5 genes.

- Citrate => Acetate + Oxaloacetate in the cytosol. Citrate Lyase (EC 4.1.3.6), encoded by WMW_RS03440 or WMW_RS03435 or WMW_RS03445.
- L-malate + Nicotinamide adenine dinucleotide <=> proton + Nicotinamide adenine dinucleotide - reduced + Oxaloacetate in the cytosol. Malate Dehydrogenase (EC 1.1.1.299, 1.1.1.37), encoded by 1169295.3.263_38.peg.
- Fumarate + Ubiquinol-8 => Ubiquinone-8 + Succinate in the cytosol. fumarate reductase (EC 1.3.99.1), no gene assigned.
- Flavin adenine dinucleotide oxidized + Succinate <=> Flavin adenine dinucleotide reduced + Fumarate in the cytosol. succinate dehydrogenase (EC 1.3.5.2), encoded by WMW_RS13190.

Genes: WMW_RS03440, WMW_RS03435, WMW_RS03445, 1169295.3.263_38.peg, WMW_RS13190